A KEGG organism pathway
Organism: Chlamydia trachomatis F/SW4 (Prokaryotes > Bacteria > Chlamydiota > Chlamydia)
Derived from the reference map by orthology, which does not show that the pathway is active here.

## Genes
- xasA (FSW4_2171): glutamate/gamma-aminobutyrate antiporter [K20265]
- ribD (FSW4_7421): Riboflavin biosynthesis protein (diaminohydroxyphosphoribosylaminopyrimidine deaminase) [K11752; EC 3.5.4.26, 1.1.1.193]
- oppA3 (FSW4_1991): oligopeptide transport system binding protein [K15580]
- oppB (FSW4_2001): oligopeptide transport system membrane permease [K15581]
- oppC (FSW4_2011): oligopeptide transport system membrane permease [K15582]
- oppF (FSW4_2031): oligopeptide transport system ATP-binding protein [K15583]
- oppD (FSW4_2021): oligopeptide transport system ATP-binding protein [K10823]
- oppA (FSW4_1401): oligopeptide transport system binding protein [K02035]
- oppA2 (FSW4_1761): Oligopeptide transport system binding protein [K02035]
- oppA4 (FSW4_4891): oligopeptide transport system, binding protein [K02035]
- oppB2 (FSW4_4881): oligopeptide transport system membrane permease [K02033]
- oppC2 (FSW4_4871): oligonucleotide transport system permease [K02034]
- dppD (FSW4_7021): ABC transport protein, ATPase component [K02031]
- dppF (FSW4_7011): ABC transport protein, ATPase component [K02032]
- oxaA (FSW4_2531): inner membrane protein [K03217]
- secF (FSW4_4571): protein translocase (secFG fusion protein) [K12257]
- secE (FSW4_3231): protein translocase subunit [K03073]
- secG (FSW4_3571): preprotein translocase [K03075]
- secY (FSW4_5201): protein translocase subunit [K03076]
- FSW4_7531: preprotein translocase [K03210]
- secA (FSW4_7131): preprotein translocase subunit [K03070; EC 7.4.2.8]
- ftsY (FSW4_8351): Cell Division Protein [K03110]
- ffh (FSW4_0251): signal recognition particle, subunit FFH/SRP54 [K03106; EC 3.6.5.4]

This pathway is Quorum sensing - Chlamydia trachomatis F/SW4.
KEGG pathway cfs02024
Class: Cellular Processes > Cellular community - prokaryotes

Quorum sensing (QS) is a regulatory system that allows bacteria to share information about cell density and adjust gene expression accordingly. All QS bacteria produce and release chemical signal molecules called autoinducers (AIs) that increase in concentration as a function of cell density. The most commonly studied AIs belong to one of the following three categories: acylated homoserine lactones, also referred to as AI-1, used by Gram-negative bacteria; peptide signals, used by Gram-positive bacteria; and AI-2, used by both Gram-negative and Gram-positive bacteria. QS can be divided into at least 4 steps: production of AIs by the bacterial cell; release of AIs, either actively or passively, into the surrounding environment; recognition of AIs by specific receptors; and leading to changes in gene regulation once they exceed a threshold concentration. The processes controlled by QS include virulence, competence, conjugation, antibiotic production, motility, sporulation, and biofilm formation.
